# Phosphotransferase system (PTS) - Caballeronia sp. NK8
KEGG pathway cabk02060
Organism: Caballeronia sp. NK8 (Prokaryotes > Bacteria > Betaproteobacteria > Caballeronia)
Derived from the reference map by orthology, which does not show that the pathway is active here.
Class: Environmental Information Processing > Membrane transport

Interactions and regulation (reference wiring, genes placed by orthology):
- Key: -> activation, -| inhibition, => induced expression, =| repressed expression, --- binding, -+- dissociation, ..> indirect effect, -/- lost interaction, ... state change.
- ptsP -> NK8_01870 [ptsH] (phosphorylation)
- NK8_01870 [ptsH] -> ptsG; NK8_02190 [nagE]; NK8_01860 [manXa] (phosphorylation)
- ptsG is linked to D-Glucose 6-phosphate (relation type not given)
- NK8_01860 [manXa] is linked to D-Mannose 6-phosphate (relation type not given)
- NK8_02190 [nagE] is linked to N-Acetyl-D-glucosamine 6-phosphate (relation type not given)
- ptsP -> ptsP/NK8_01870 [ptsH] (phosphorylation)
- D-Glucose is linked to ptsG (relation type not given)
- D-Mannose is linked to NK8_01860 [manXa] (relation type not given)
- N-Acetyl-D-glucosamine is linked to NK8_02190 [nagE] (relation type not given)
- Nitrogen is linked to ptsN (relation type not given)

Genes:
- ptsP (NK8_01880): phosphoenolpyruvate--protein phosphotransferase [K08483; EC 2.7.3.9]
- NK8_01870: HPr family phosphocarrier protein [K02784]
- ptsG (NK8_58180): PTS glucose transporter subunit IIBC [K02779; EC 2.7.1.199]
- ptsG (NK8_67250): PTS glucose transporter subunit IIBC [K02779; EC 2.7.1.199]
- NK8_02190: PTS transporter subunit EIIC [K02804; EC 2.7.1.193]
- NK8_01860: PTS sugar transporter subunit IIB [K02793; EC 2.7.1.191]
- ptsP (NK8_02180): phosphoenolpyruvate--protein phosphotransferase [K23993; EC 2.7.3.9, 2.7.1.202]
- ptsP (NK8_58170): phosphoenolpyruvate--protein phosphotransferase [K23993; EC 2.7.3.9, 2.7.1.202]
- ptsP (NK8_67260): phosphoenolpyruvate--protein phosphotransferase [K23993; EC 2.7.3.9, 2.7.1.202]
- ptsN (NK8_02450): PTS IIA-like nitrogen regulatory protein PtsN [K02806; EC 2.7.1.-]
